Metabolic pathways - Nocardia otitidiscaviarum (part 8 of 9)
KEGG pathway nod01100
Organism: Nocardia otitidiscaviarum (Prokaryotes > Bacteria > Actinomycetota > Nocardia)
Genes are placed on KEGG's reference pathway by orthology. The organism may not use every step.

Further reactions:
  Menaquinone <=> Menaquinol. Menaquinone + H+ + NADH <=> Menaquinol + NAD+ (R02964, EC 1.6.5.2). Catalysed by NAD(P)H dehydrogenase (quinone): FOH10_13675; NAD(P)H dehydrogenase (quinone): FOH10_01775; NAD(P)H dehydrogenase (quinone): FOH10_10695, FOH10_16475, FOH10_33885.
  2-Polyprenyl-6-methoxy-1,4-benzoquinone <=> 2-Polyprenyl-3-methyl-6-methoxy-1,4-benzoquinone. 2-Polyprenyl-6-methoxy-1,4-benzoquinone + S-Adenosyl-L-methionine <=> 2-Polyprenyl-3-methyl-6-methoxy-1,4-benzoquinone + S-Adenosyl-L-homocysteine (R08774). Catalysed by demethylmenaquinone methyltransferase / 2-methoxy-6-polyprenyl-1,4-benzoquinol methylase: FOH10_00245.
  Links Ubiquinol and Ubiquinone. 2 Ubiquinol + Oxygen + 4 H+ <=> 2 Ubiquinone + 2 H2O + 4 H+ (R11325, EC 7.1.1.7). Catalysed by cytochrome bd ubiquinol oxidase subunit I: FOH10_28080; cytochrome bd ubiquinol oxidase subunit II: cydB (FOH10_28075).
  meso-2,6-Diaminoheptanedioate <=> UDP-N-acetylmuramoyl-L-alanyl-gamma-D-glutamyl-meso-2,6-diaminopimelate. ATP + UDP-N-acetylmuramoyl-L-alanyl-D-glutamate + meso-2,6-Diaminoheptanedioate <=> ADP + Orthophosphate + UDP-N-acetylmuramoyl-L-alanyl-gamma-D-glutamyl-meso-2,6-diaminopimelate (R02788, EC 6.3.2.13). Catalysed by UDP-N-acetylmuramoyl-L-alanyl-D-glutamate--2,6-diaminopimelate ligase: FOH10_08415.
  UDP-N-acetylmuramoyl-L-alanyl-gamma-D-glutamyl-meso-2,6-diaminopimelate <=> UDP-N-acetylmuramoyl-L-alanyl-D-glutamyl-6-carboxy-L-lysyl-D-alanyl-D-alanine. ATP + UDP-N-acetylmuramoyl-L-alanyl-gamma-D-glutamyl-meso-2,6-diaminopimelate + D-Alanyl-D-alanine <=> ADP + Orthophosphate + UDP-N-acetylmuramoyl-L-alanyl-D-glutamyl-6-carboxy-L-lysyl-D-alanyl-D-alanine (R04617, EC 6.3.2.10). Catalysed by UDP-N-acetylmuramoyl-tripeptide--D-alanyl-D-alanine ligase: FOH10_08420.
  UDP-N-acetylmuramoyl-L-alanyl-D-glutamyl-6-carboxy-L-lysyl-D-alanyl-D-alanine <=> Undecaprenyl-diphospho-N-acetylmuramoyl-L-alanyl-D-glutamyl-meso-2,6-diaminopimeloyl-D-alanyl-D-alanine. UDP-N-acetylmuramoyl-L-alanyl-D-glutamyl-6-carboxy-L-lysyl-D-alanyl-D-alanine + di-trans,poly-cis-Undecaprenyl phosphate <=> UMP + Undecaprenyl-diphospho-N-acetylmuramoyl-L-alanyl-D-glutamyl-meso-2,6-diaminopimeloyl-D-alanyl-D-alanine (R05630, EC 2.7.8.13). Catalysed by phospho-N-acetylmuramoyl-pentapeptide-transferase: FOH10_08425, FOH10_16710.
  Undecaprenyl-diphospho-N-acetylmuramoyl-L-alanyl-D-glutamyl-meso-2,6-diaminopimeloyl-D-alanyl-D-alanine <=> Undecaprenyl-diphospho-N-acetylmuramoyl-(N-acetylglucosamine)-L-alanyl-D-glutamyl-meso-2,6-diaminopimeloyl-D-alanyl-D-alanine. Undecaprenyl-diphospho-N-acetylmuramoyl-L-alanyl-D-glutamyl-meso-2,6-diaminopimeloyl-D-alanyl-D-alanine + UDP-N-acetyl-alpha-D-glucosamine <=> Undecaprenyl-diphospho-N-acetylmuramoyl-(N-acetylglucosamine)-L-alanyl-D-glutamyl-meso-2,6-diaminopimeloyl-D-alanyl-D-alanine + UDP (R05032, EC 2.4.1.227). Catalysed by UDP-N-acetylglucosamine--N-acetylmuramyl-(pentapeptide) pyrophosphoryl-undecaprenol N-acetylglucosamine transferase: murG (FOH10_08440).
  UDP-glucose <=> D-Glucose 1-phosphate. UDP-glucose + H2O <=> UMP + D-Glucose 1-phosphate (R00287, EC 3.6.1.9). Catalysed by nucleoside triphosphate diphosphatase: FOH10_01870.
  Sucrose <=> D-Glucose + D-Fructose. Sucrose + H2O <=> D-Fructose + D-Glucose (R00801, EC 3.2.1.20). Catalysed by alpha-glucosidase: FOH10_23160.
  alpha,alpha-Trehalose <=> D-Glucose. alpha,alpha-Trehalose + H2O <=> 2 D-Glucose (R00010, EC 3.2.1.28). Catalysed by alpha,alpha-trehalase: otsB (FOH10_14880); alpha,alpha-trehalase: FOH10_22390.
  alpha,alpha-Trehalose <=> D-Glucose. alpha,alpha-Trehalose + Orthophosphate <=> D-Glucose + beta-D-Glucose 1-phosphate (R02727, EC 2.4.1.64). Catalysed by alpha,alpha-trehalose phosphorylase: FOH10_10595.
  UDP-glucose <=> alpha,alpha'-Trehalose 6-phosphate. UDP-glucose + alpha-D-Glucose 6-phosphate <=> UDP + alpha,alpha'-Trehalose 6-phosphate (R02737, EC 2.4.1.15). Catalysed by trehalose 6-phosphate synthase: FOH10_28355.
  Cellobiose <=> D-Glucose. Cellobiose + H2O <=> 2 D-Glucose (R00306, EC 3.2.1.21). Catalysed by beta-glucosidase: FOH10_09905; beta-glucosidase: FOH10_14025, FOH10_14030.
  Cellodextrin <=> Cellobiose. Cellodextrin + (n-2) H2O <=> (n-2) D-Glucose + Cellobiose (R02887, EC 3.2.1.21). Catalysed by beta-glucosidase: FOH10_09905; beta-glucosidase: FOH10_14025, FOH10_14030.
  beta-D-Glucoside <=> D-Glucose. beta-D-Glucoside + H2O <=> D-Glucose + ROH (R03527, EC 3.2.1.21). Catalysed by beta-glucosidase: FOH10_09905; beta-glucosidase: FOH10_14025, FOH10_14030.
  D-Glucuronolactone <=> D-Glucarate. D-Glucuronolactone + NAD+ + 2 H2O <=> D-Glucarate + NADH + H+ (R02957, EC 1.2.1.3). Catalysed by aldehyde dehydrogenase (NAD+): FOH10_29825, FOH10_32775.
  O-Succinyl-L-homoserine <=> 2-Oxobutanoate. O-Succinyl-L-homoserine + H2O <=> 2-Oxobutanoate + Succinate + Ammonia (R00999, EC 2.5.1.48). Catalysed by cystathionine gamma-synthase: FOH10_02330.
  O-Succinyl-L-homoserine <=> L-Homocysteine. O-Succinyl-L-homoserine + Hydrogen sulfide <=> L-Homocysteine + Succinate (R01288, EC 2.5.1.48, 2.5.1.-). Catalysed by cystathionine gamma-synthase: FOH10_02330; O-succinylhomoserine sulfhydrylase: FOH10_33385.
  Indole-3-acetaldehyde <=> Indole-3-acetate. Indole-3-acetaldehyde + NAD+ + H2O <=> Indole-3-acetate + NADH + H+ (R02678, EC 1.2.1.3). Catalysed by aldehyde dehydrogenase (NAD+): FOH10_29825, FOH10_32775.
  (Indol-3-yl)acetamide <=> Indole-3-acetate. (Indol-3-yl)acetamide + H2O <=> Indole-3-acetate + Ammonia (R03096, EC 3.5.1.4). Catalysed by amidase: FOH10_02160, FOH10_06080, FOH10_15260, FOH10_23875, FOH10_29280.
  3-Indoleacetonitrile <=> Indole-3-acetate. 3-Indoleacetonitrile + 2 H2O <=> Indole-3-acetate + Ammonia (R03093, EC 3.5.5.1). Catalysed by nitrilase: FOH10_26435, FOH10_26450.
  Phenylacetyl-CoA <=> Phenylacetic acid. Phenylacetyl-CoA + H2O <=> Phenylacetic acid + CoA (R09840, EC 3.1.2.-). Catalysed by acyl-CoA thioesterase: FOH10_00440, FOH10_06810.
  L-Formylkynurenine <=> Formylanthranilate. L-Formylkynurenine + H2O <=> Formylanthranilate + L-Alanine (R03936, EC 3.7.1.3). Catalysed by kynureninase: FOH10_19950.
  Anthranilate <=> L-Kynurenine. L-Kynurenine + H2O <=> Anthranilate + L-Alanine (R00987, EC 3.7.1.3). Catalysed by kynureninase: FOH10_19950.
  3-Hydroxyanthranilate <=> Cinnavalininate. 2 3-Hydroxyanthranilate + 4 Oxygen <=> Cinnavalininate + 2 Superoxide + 2 Hydrogen peroxide + 2 H+ (R02670, EC 1.11.1.21, 1.11.1.6). Catalysed by catalase: FOH10_12945, FOH10_29965; catalase-peroxidase: katG.
  Nicotinate D-ribonucleotide <=> Nicotinate. Nicotinate D-ribonucleotide + Diphosphate + ADP + Orthophosphate <=> Nicotinate + 5-Phospho-alpha-D-ribose 1-diphosphate + ATP + H2O + H+ (R01724, EC 6.3.4.21). Catalysed by nicotinate phosphoribosyltransferase: FOH10_24825.
  Nicotinate <=> Nicotinamide. Nicotinamide + H2O <=> Nicotinate + Ammonia (R01268, EC 3.5.1.19). Catalysed by nicotinamidase/pyrazinamidase: FOH10_24830.
  Nicotinate D-ribonucleotide <=> Deamino-NAD+. Deamino-NAD+ + H2O <=> AMP + Nicotinate D-ribonucleotide (R03004, EC 3.6.1.22, 3.6.1.9). Catalysed by NAD+ diphosphatase: nudC (FOH10_04160); nucleoside triphosphate diphosphatase: FOH10_01870.
  Nicotinate D-ribonucleotide <=> Nicotinate D-ribonucleoside. Nicotinate D-ribonucleotide + H2O <=> Nicotinate D-ribonucleoside + Orthophosphate (R03346, EC 3.1.3.5). Catalysed by 5'-nucleotidase: FOH10_33400.
  Nicotinate D-ribonucleoside <=> Nicotinate. Nicotinate D-ribonucleoside + Orthophosphate <=> Nicotinate + alpha-D-Ribose 1-phosphate + H+ (R02295, EC 2.4.2.1). Catalysed by purine-nucleoside phosphorylase: FOH10_25750.
  NAD+ <=> NADP+. ATP + NAD+ <=> ADP + NADP+ (R00104, EC 2.7.1.23). Catalysed by NAD+ kinase: FOH10_09830.
  NAD+ <=> NADP+. NADPH + NAD+ + H+ <=> NADP+ + NADH + H+ (R13176, EC 7.1.1.1). Catalysed by proton-translocating NAD(P)+ transhydrogenase subunit alpha: FOH10_25360, FOH10_25365, FOH10_26080; proton-translocating NAD(P)+ transhydrogenase subunit beta: FOH10_25370.
  dGDP <=> dGTP. dGTP + Pyruvate <=> dGDP + Phosphoenolpyruvate (R01858, EC 2.7.1.40). Catalysed by pyruvate kinase: pyk.
  dGDP <=> dGMP. ATP + dGMP <=> ADP + dGDP (R02090, EC 2.7.4.8). Catalysed by guanylate kinase: FOH10_17240.
  dCDP <=> dCMP. ATP + dCMP <=> ADP + dCDP (R01665, EC 2.7.4.25). Catalysed by CMP/dCMP kinase: FOH10_09890.
  Links Enzyme N6-(lipoyl)lysine + 4-Methyl-2-oxopentanoate and [Dihydrolipoyllysine-residue (2-methylpropanoyl)transferase] S-(3-methylbutanoyl)dihydrolipoyllysine. 4-Methyl-2-oxopentanoate + Enzyme N6-(lipoyl)lysine <=> [Dihydrolipoyllysine-residue (2-methylpropanoyl)transferase] S-(3-methylbutanoyl)dihydrolipoyllysine + CO2 (R01702, EC 1.2.4.4). Catalysed by 2-oxoisovalerate dehydrogenase E1 component subunit alpha: pdhA; 2-oxoisovalerate dehydrogenase E1 component subunit beta: FOH10_25310; 2-oxoisovalerate dehydrogenase E1 component: FOH10_16955.
  L-Alanine <=> Pyruvate. L-Alanine + NAD+ + H2O <=> Pyruvate + Ammonia + NADH + H+ (R00396, EC 1.4.1.1). Catalysed by alanine dehydrogenase: ald (FOH10_06910), ald (FOH10_15505).
  L-Alanine <=> D-Alanine (R00401, EC 5.1.1.1). Catalysed by alanine racemase: FOH10_26235.
  Formate <=> CO2. Formate + NAD+ <=> H+ + CO2 + NADH (R00519, EC 1.17.1.9). Catalysed by formate dehydrogenase major subunit: FOH10_14945.
  L-Citrulline <=> L-Arginine. L-Arginine + H2O <=> L-Citrulline + Ammonia (R00552, EC 3.5.3.6). Catalysed by arginine deiminase: arcA (FOH10_01605).
  N(omega)-Hydroxyarginine <=> Nitric oxide. 2 N(omega)-Hydroxyarginine + Reduced flavodoxin + 2 Oxygen <=> 2 L-Citrulline + 2 Nitric oxide + Oxidized flavodoxin + 2 H2O (R11713, EC 1.14.14.47). Catalysed by nitric-oxide synthase, bacterial: FOH10_11235.
  4-Guanidinobutanamide <=> 4-Guanidinobutanoate. 4-Guanidinobutanamide + H2O <=> 4-Guanidinobutanoate + Ammonia (R03180, EC 3.5.1.4). Catalysed by amidase: FOH10_02160, FOH10_06080, FOH10_15260, FOH10_23875, FOH10_29280.
  4-Guanidinobutanoate <=> 4-Aminobutanoate. L-Arginine + 4-Aminobutanoate <=> L-Ornithine + 4-Guanidinobutanoate (R01989, EC 2.1.4.1). Catalysed by glycine amidinotransferase: FOH10_04445.
  L-Arginine <=> N(omega)-Hydroxyarginine. 2 L-Arginine + 2 Reduced flavodoxin + 2 Oxygen <=> 2 N(omega)-Hydroxyarginine + 2 Oxidized flavodoxin + 2 H2O (R11712, EC 1.14.14.47). Catalysed by nitric-oxide synthase, bacterial: FOH10_11235.
  L-Citrulline <=> L-Arginine. 2 L-Arginine + 3 Reduced flavodoxin + 4 Oxygen <=> 2 L-Citrulline + 2 Nitric oxide + 3 Oxidized flavodoxin + 4 H2O (R11711, EC 1.14.14.47). Catalysed by nitric-oxide synthase, bacterial: FOH10_11235.
  Indole <=> L-Tryptophan. L-Serine + Indole <=> L-Tryptophan + H2O (R00674, EC 4.2.1.20). Catalysed by tryptophan synthase alpha chain: FOH10_08945, FOH10_18120; tryptophan synthase beta chain: trpB.
  Pyridoxal phosphate <=> Pyridoxamine phosphate. Pyridoxamine phosphate + H2O + Oxygen <=> Pyridoxal phosphate + Ammonia + Hydrogen peroxide (R00277, EC 1.4.3.5). Catalysed by pyridoxamine 5'-phosphate oxidase: pdxH.
  D-Gluconic acid <=> 6-Phospho-D-gluconate. ATP + D-Gluconic acid <=> ADP + 6-Phospho-D-gluconate (R01737, EC 2.7.1.12). Catalysed by gluconokinase: FOH10_06295.
  O-Phospho-L-serine <=> L-Cysteine. O-Phospho-L-serine + Hydrogen sulfide <=> L-Cysteine + Orthophosphate (R07274, EC 2.5.1.47). Catalysed by cysteine synthase: FOH10_00125.
  O-Phospho-L-serine <=> S-Sulfo-L-cysteine. O-Phospho-L-serine + Thiosulfate <=> S-Sulfo-L-cysteine + Orthophosphate (R12092, EC 2.8.5.1). Catalysed by S-sulfo-L-cysteine synthase (3-phospho-L-serine-dependent): FOH10_16975.
  Tryptamine <=> Indole-3-acetaldehyde. Tryptamine + H2O + Oxygen <=> Indole-3-acetaldehyde + Ammonia + Hydrogen peroxide (R02173, EC 1.4.3.4). Catalysed by monoamine oxidase: FOH10_13415, FOH10_20470.
  Androstenedione <=> Androsta-1,4-diene-3,17-dione. Androstenedione + Acceptor <=> Androsta-1,4-diene-3,17-dione + Reduced acceptor (R09884, EC 1.3.99.4). Catalysed by 3-oxosteroid 1-dehydrogenase: FOH10_05055, FOH10_22780, FOH10_28785.
  Androsta-1,4-diene-3,17-dione <=> 9alpha-Hydroxyandrosta-1,4-diene-3,17-dione. Androsta-1,4-diene-3,17-dione + 2 Reduced ferredoxin + 2 H+ + Oxygen <=> 9alpha-Hydroxyandrosta-1,4-diene-3,17-dione + 2 Oxidized ferredoxin + H2O (R09860, EC 1.14.15.30). Catalysed by 3-ketosteroid 9alpha-monooxygenase subunit A: FOH10_16055, FOH10_20585, FOH10_22610, FOH10_28730; 3-ketosteroid 9alpha-monooxygenase subunit B: FOH10_00665, FOH10_14610, FOH10_22600.
  3-Hydroxy-9,10-secoandrosta-1,3,5(10)-triene-9,17-dione <=> 3,4-Dihydroxy-9,10-secoandrosta-1,3,5(10)-triene-9,17-dione. 3-Hydroxy-9,10-secoandrosta-1,3,5(10)-triene-9,17-dione + Reduced FMN + Oxygen <=> 3,4-Dihydroxy-9,10-secoandrosta-1,3,5(10)-triene-9,17-dione + FMN + H2O (R09819, EC 1.14.14.12). Catalysed by 3-hydroxy-9,10-secoandrosta-1,3,5(10)-triene-9,17-dione monooxygenase: FOH10_22675, FOH10_28735; 3-hydroxy-9,10-secoandrosta-1,3,5(10)-triene-9,17-dione monooxygenase reductase component: FOH10_22615, FOH10_28750.
  3,4-Dihydroxy-9,10-secoandrosta-1,3,5(10)-triene-9,17-dione <=> 3-Hydroxy-5,9,17-trioxo-4,5:9,10-disecoandrosta-1(10),2-dien-4-oate. 3,4-Dihydroxy-9,10-secoandrosta-1,3,5(10)-triene-9,17-dione + Oxygen <=> 3-Hydroxy-5,9,17-trioxo-4,5:9,10-disecoandrosta-1(10),2-dien-4-oate (R04597, EC 1.13.11.25). Catalysed by 3,4-dihydroxy-9,10-secoandrosta-1,3,5(10)-triene-9,17-dione 4,5-dioxygenase: FOH10_22595, FOH10_28745.
  3-Hydroxy-5,9,17-trioxo-4,5:9,10-disecoandrosta-1(10),2-dien-4-oate <=> 3-[(3aS,4S,7aS)-7a-Methyl-1,5-dioxo-octahydro-1H-inden-4-yl]propanoate. 3-Hydroxy-5,9,17-trioxo-4,5:9,10-disecoandrosta-1(10),2-dien-4-oate + H2O <=> 3-[(3aS,4S,7aS)-7a-Methyl-1,5-dioxo-octahydro-1H-inden-4-yl]propanoate + (2Z,4Z)-2-Hydroxyhexa-2,4-dienoate (R09883, EC 3.7.1.17). Catalysed by 4,5:9,10-diseco-3-hydroxy-5,9,17-trioxoandrosta-1(10),2-diene-4-oate hydrolase: FOH10_28740.
  3-[(3aS,4S,7aS)-7a-Methyl-1,5-dioxo-octahydro-1H-inden-4-yl]propanoate <=> 3-[(3aS,4S,7aS)-7a-Methyl-1,5-dioxo-octahydro-1H-inden-4-yl]propanoyl-CoA. ATP + 3-[(3aS,4S,7aS)-7a-Methyl-1,5-dioxo-octahydro-1H-inden-4-yl]propanoate + CoA <=> AMP + Diphosphate + 3-[(3aS,4S,7aS)-7a-Methyl-1,5-dioxo-octahydro-1H-inden-4-yl]propanoyl-CoA (R10769, EC 6.2.1.41). Catalysed by HIP---CoA ligase: FOH10_22725, FOH10_28625.
  Thymine <=> Thymidine. Thymidine + Orthophosphate <=> Thymine + 2-Deoxy-D-ribose 1-phosphate (R01570, EC 2.4.2.2, 2.4.2.4). Catalysed by thymidine phosphorylase: FOH10_25805; purine/pyrimidine-nucleoside phosphorylase: FOH10_17795.
  dTTP <=> dTMP. dTTP + H2O <=> dTMP + Diphosphate (R11323, EC 3.6.1.9, 3.6.1.-). Catalysed by nucleoside triphosphate diphosphatase: FOH10_01870; nucleoside triphosphate pyrophosphatase: FOH10_25485.
  Thymidine <=> dTMP. dTMP + H2O <=> Thymidine + Orthophosphate (R01569, EC 3.1.3.5). Catalysed by 5'-nucleotidase: FOH10_33400.
  7,8-Diaminononanoate <=> 8-Amino-7-(carboxyamino)nonanoate. 7,8-Diaminononanoate + CO2 <=> 8-Amino-7-(carboxyamino)nonanoate (R12933, EC 6.3.3.3). Catalysed by dethiobiotin synthetase: bioD.
  3-Hydroxypimeloyl-CoA <=> 3-Oxopimeloyl-CoA. 3-Hydroxypimeloyl-CoA + NAD+ <=> 3-Oxopimeloyl-CoA + NADH + H+ (R05305, EC 1.1.1.35). Catalysed by 3-hydroxyacyl-CoA dehydrogenase / enoyl-CoA hydratase / 3-hydroxybutyryl-CoA epimerase: FOH10_30155.
  3-Oxopimeloyl-CoA <=> Glutaryl-CoA. 3-Oxopimeloyl-CoA + CoA <=> Glutaryl-CoA + Acetyl-CoA (R05586, EC 2.3.1.16). Catalysed by acetyl-CoA acyltransferase: FOH10_03690, FOH10_13405, FOH10_25950, FOH10_32480.
  Biotin <=> Biotinyl-5'-AMP. ATP + Biotin <=> Diphosphate + Biotinyl-5'-AMP (R01074, EC 6.3.4.15). Catalysed by BirA family transcriptional regulator, biotin operon repressor / biotin---[acetyl-CoA-carboxylase] ligase: FOH10_25450.
  Biotinyl-5'-AMP <=> Holo-[carboxylase]. Biotinyl-5'-AMP + Apo-[carboxylase] <=> AMP + Holo-[carboxylase] (R05145, EC 6.3.4.15). Catalysed by BirA family transcriptional regulator, biotin operon repressor / biotin---[acetyl-CoA-carboxylase] ligase: FOH10_25450.
  (S)-Allantoin <=> (R)(-)-Allantoin (R03925, EC 5.1.99.3). Catalysed by allantoin racemase: FOH10_20295.
  Urea <=> Urea-1-carboxylate. ATP + Urea + HCO3- <=> ADP + Orthophosphate + Urea-1-carboxylate (R00774, EC 6.3.4.6). Catalysed by urea/guanidine carboxylase: FOH10_00890.
  Urea-1-carboxylate <=> CO2. Urea-1-carboxylate + H2O <=> 2 CO2 + 2 Ammonia (R00005, EC 3.5.1.54). Catalysed by allophanate hydrolase: atzF (FOH10_00885).
  Urea <=> HCO3-. Urea + 2 H2O <=> HCO3- + 2 Ammonia (R13420, EC 3.5.1.5). Catalysed by urease subunit alpha: FOH10_11800; urease subunit beta: FOH10_11795; urease subunit gamma: FOH10_11790.
  HCO3- <=> CO2. HCO3- + H+ <=> CO2 + H2O (R10092, EC 4.2.1.1). Catalysed by carbonic anhydrase: FOH10_18090, FOH10_18095, FOH10_28975; carbonic anhydrase: FOH10_15515.
  ADP-glucose <=> alpha-Maltose 1-phosphate. ADP-glucose + D-Glucose 1-phosphate <=> ADP + alpha-Maltose 1-phosphate (R11530, EC 2.4.1.342). Catalysed by alpha-maltose-1-phosphate synthase: glgA (FOH10_03025).
  alpha-Maltose 1-phosphate <=> Amylose. alpha-Maltose 1-phosphate + Amylose(n) <=> Orthophosphate + Amylose(n+2) (R09994, EC 2.4.99.16). Catalysed by starch synthase (maltosyl-transferring): FOH10_24865.
  Maltose <=> D-Glucose. Maltose + H2O <=> 2 D-Glucose (R00028, EC 3.2.1.20). Catalysed by alpha-glucosidase: FOH10_23160.
  S-Adenosyl-L-homocysteine <=> S-Inosyl-L-homocysteine. S-Adenosyl-L-homocysteine + H2O <=> S-Inosyl-L-homocysteine + Ammonia (R00193, EC 3.5.4.28). Catalysed by 5-methylthioadenosine/S-adenosylhomocysteine deaminase: FOH10_23365.
  Tetrahydrobiopterin <=> 4a-Hydroxytetrahydrobiopterin. L-Phenylalanine + Tetrahydrobiopterin + Oxygen <=> L-Tyrosine + 4a-Hydroxytetrahydrobiopterin (R07211, EC 1.14.16.1). Catalysed by phenylalanine-4-hydroxylase: FOH10_25850.
  4a-Hydroxytetrahydrobiopterin <=> Dihydrobiopterin. 4a-Hydroxytetrahydrobiopterin <=> Dihydrobiopterin + H2O (R04734, EC 4.2.1.96). Catalysed by 4a-hydroxytetrahydrobiopterin dehydratase: FOH10_02805.
  Tetrahydrobiopterin <=> 7,8-Dihydrobiopterin. Tetrahydrobiopterin + NADP+ <=> 7,8-Dihydrobiopterin + NADPH + H+ (R11765, EC 1.5.1.3). Catalysed by dihydrofolate reductase: FOH10_00950.
  O-Acetyl-L-serine <=> S-Sulfo-L-cysteine. O-Acetyl-L-serine + Thiosulfate <=> S-Sulfo-L-cysteine + Acetate (R03132, EC 2.5.1.144). Catalysed by S-sulfo-L-cysteine synthase (O-acetyl-L-serine-dependent): FOH10_05270.
  Naringenin <=> Naringenin 7-O-beta-D-glucoside. Naringenin 7-O-beta-D-glucoside + H2O <=> Naringenin + beta-D-Glucose (R13081, EC 3.2.1.21). Catalysed by beta-glucosidase: FOH10_09905; beta-glucosidase: FOH10_14025, FOH10_14030.
  Tyramine <=> 4-Hydroxyphenylacetaldehyde. Tyramine + H2O + Oxygen <=> 4-Hydroxyphenylacetaldehyde + Ammonia + Hydrogen peroxide (R02382, EC 1.4.3.4). Catalysed by monoamine oxidase: FOH10_13415, FOH10_20470.
  L-2,4-Diaminobutanoate <=> 1,3-Diaminopropane. L-2,4-Diaminobutanoate <=> 1,3-Diaminopropane + CO2 (R07650, EC 4.1.1.86). Catalysed by L-2,4-diaminobutyrate decarboxylase: FOH10_24000.
  Ectoine <=> 5-Hydroxyectoine. Ectoine + 2-Oxoglutarate + Oxygen <=> 5-Hydroxyectoine + Succinate + CO2 (R08050, EC 1.14.11.55). Catalysed by ectoine hydroxylase: thpD (FOH10_10690).
  (S)-4-Hydroxymandelonitrile <=> Dhurrin. Dhurrin + H2O <=> (S)-4-Hydroxymandelonitrile + beta-D-Glucose (R10035, EC 3.2.1.21). Catalysed by beta-glucosidase: FOH10_09905; beta-glucosidase: FOH10_14025, FOH10_14030.
  Sphinganine 1-phosphate <=> Ethanolamine phosphate. Sphinganine 1-phosphate <=> Ethanolamine phosphate + Hexadecanal (R02464, EC 4.1.2.27). Catalysed by sphinganine-1-phosphate aldolase: FOH10_04975.
  Sphinganine <=> Dihydroceramide. Dihydroceramide + H2O <=> Fatty acid + Sphinganine (R06518, EC 3.5.1.23). Catalysed by neutral ceramidase: FOH10_27755.
  Phytosphingosine <=> Phytoceramide. Phytoceramide + H2O <=> Fatty acid + Phytosphingosine (R06528, EC 3.5.1.23). Catalysed by neutral ceramidase: FOH10_27755.
  Reduced FMN <=> Dimethylbenzimidazole. Reduced FMN + Oxygen <=> Dimethylbenzimidazole + D-Erythrose 4-phosphate + H2O (R09083, EC 1.13.11.79). Catalysed by 5,6-dimethylbenzimidazole synthase: bluB (FOH10_03695).
  Methylamine <=> N-Methyl-L-glutamate. Methylamine + L-Glutamate <=> Ammonia + N-Methyl-L-glutamate (R01586, EC 2.1.1.21). Catalysed by methylamine---glutamate N-methyltransferase subunit B: FOH10_30935.
  Dopamine <=> 3,4-Dihydroxyphenylacetaldehyde. Dopamine + H2O + Oxygen <=> 3,4-Dihydroxyphenylacetaldehyde + Ammonia + Hydrogen peroxide (R04300, EC 1.4.3.4). Catalysed by monoamine oxidase: FOH10_13415, FOH10_20470.
  3-Methoxytyramine <=> 3-Methoxy-4-hydroxyphenylacetaldehyde. 3-Methoxytyramine + H2O + Oxygen <=> 3-Methoxy-4-hydroxyphenylacetaldehyde + Hydrogen peroxide + Ammonia (R04890, EC 1.4.3.4). Catalysed by monoamine oxidase: FOH10_13415, FOH10_20470.
  5-Oxoproline <=> L-Glutamate. ATP + 5-Oxoproline + 2 H2O <=> ADP + Orthophosphate + L-Glutamate (R00251, EC 3.5.2.9). Catalysed by 5-oxoprolinase (ATP-hydrolysing) subunit A: FOH10_31650.
  Propanoate <=> Propanoyl-CoA. ATP + Propanoate + CoA <=> AMP + Diphosphate + Propanoyl-CoA (R00925, EC 6.2.1.1, 6.2.1.17). Catalysed by acetyl-CoA synthetase: FOH10_05865, acsA, acs; propionyl-CoA synthetase: FOH10_27640.
  Propanoate <=> Propanoyl phosphate. ATP + Propanoate <=> ADP + Propanoyl phosphate (R01353, EC 2.7.2.1). Catalysed by acetate kinase: FOH10_33425.
  D-Tagatose 6-phosphate <=> D-Tagatose 1,6-bisphosphate. D-Tagatose 6-phosphate + ATP <=> D-Tagatose 1,6-bisphosphate + ADP (R03236, EC 2.7.1.11). Catalysed by 6-phosphofructokinase 2: FOH10_14935; ATP-dependent phosphofructokinase / diphosphate-dependent phosphofructokinase: FOH10_21945.
  D-Tagatose 6-phosphate <=> D-Tagatose 1,6-bisphosphate. CTP + D-Tagatose 6-phosphate <=> CDP + D-Tagatose 1,6-bisphosphate (R03237, EC 2.7.1.11). Catalysed by 6-phosphofructokinase 2: FOH10_14935.
  D-Tagatose 6-phosphate <=> D-Tagatose 1,6-bisphosphate. UTP + D-Tagatose 6-phosphate <=> UDP + D-Tagatose 1,6-bisphosphate (R03238, EC 2.7.1.11). Catalysed by 6-phosphofructokinase 2: FOH10_14935.
  D-Tagatose 6-phosphate <=> D-Tagatose 1,6-bisphosphate. ITP + D-Tagatose 6-phosphate <=> IDP + D-Tagatose 1,6-bisphosphate (R03239, EC 2.7.1.11). Catalysed by 6-phosphofructokinase 2: FOH10_14935.
  myo-Inositol 4-phosphate <=> myo-Inositol. myo-Inositol 4-phosphate + H2O <=> myo-Inositol + Orthophosphate (R01186, EC 3.1.3.25). Catalysed by myo-inositol-1(or 4)-monophosphatase: FOH10_08875, FOH10_18685, FOH10_29450.
  Glycerone <=> Glycerone phosphate. Phosphoenolpyruvate + Glycerone <=> Pyruvate + Glycerone phosphate (R01012, EC 2.7.1.121). Catalysed by phosphoenolpyruvate---glycerone phosphotransferase subunit DhaK: dhaK (FOH10_14170), dhaK (FOH10_32295); phosphoenolpyruvate---glycerone phosphotransferase subunit DhaL: dhaL (FOH10_14165), dhaL (FOH10_32290).
  Agmatine <=> N-Carbamoylputrescine. Agmatine + H2O <=> N-Carbamoylputrescine + Ammonia (R01416, EC 3.5.3.12). Catalysed by agmatine deiminase: FOH10_16315.
  4-Aminobutyraldehyde <=> 4-Aminobutanoate. 4-Aminobutyraldehyde + NADP+ + H2O <=> 4-Aminobutanoate + NADPH + H+ (R01986, EC 1.2.1.3). Catalysed by aldehyde dehydrogenase (NAD+): FOH10_29825, FOH10_32775.
  4-Aminobutyraldehyde <=> 4-Aminobutanoate. 4-Aminobutyraldehyde + NAD+ + H2O <=> 4-Aminobutanoate + NADH + H+ (R02549, EC 1.2.1.3). Catalysed by aldehyde dehydrogenase (NAD+): FOH10_29825, FOH10_32775.
  Putrescine <=> N-Acetylputrescine. Acetyl-CoA + Putrescine <=> CoA + N-Acetylputrescine (R01154, EC 2.3.1.57). Catalysed by diamine N-acetyltransferase: FOH10_15575.
  Putrescine <=> 4-Aminobutyraldehyde. Putrescine + Pyruvate <=> 4-Aminobutyraldehyde + L-Alanine (R08714, EC 2.6.1.113). Catalysed by putrescine---pyruvate transaminase: FOH10_19355.
  L-Noradrenaline <=> 3,4-Dihydroxymandelaldehyde. L-Noradrenaline + H2O + Oxygen <=> 3,4-Dihydroxymandelaldehyde + Ammonia + Hydrogen peroxide (R02532, EC 1.4.3.4). Catalysed by monoamine oxidase: FOH10_13415, FOH10_20470.
  3,4-Dihydroxymandelaldehyde <=> L-Adrenaline. L-Adrenaline + H2O + Oxygen <=> 3,4-Dihydroxymandelaldehyde + Methylamine + Hydrogen peroxide (R02919, EC 1.4.3.4). Catalysed by monoamine oxidase: FOH10_13415, FOH10_20470.
  L-Metanephrine <=> 3-Methoxy-4-hydroxyphenylglycolaldehyde. L-Metanephrine + H2O + Oxygen <=> 3-Methoxy-4-hydroxyphenylglycolaldehyde + Hydrogen peroxide + Methylamine (R04894, EC 1.4.3.4). Catalysed by monoamine oxidase: FOH10_13415, FOH10_20470.
  3,4-Dihydroxymandelaldehyde <=> 3,4-Dihydroxyphenylethyleneglycol. 3,4-Dihydroxyphenylethyleneglycol + NAD+ <=> 3,4-Dihydroxymandelaldehyde + NADH + H+ (R04880, EC 1.1.1.1). Catalysed by alcohol dehydrogenase, propanol-preferring: FOH10_02190, FOH10_11335.
  L-Normetanephrine <=> 3-Methoxy-4-hydroxyphenylglycolaldehyde. L-Normetanephrine + H2O + Oxygen <=> 3-Methoxy-4-hydroxyphenylglycolaldehyde + Ammonia + Hydrogen peroxide (R04893, EC 1.4.3.4). Catalysed by monoamine oxidase: FOH10_13415, FOH10_20470.
  L-Glutamate 5-semialdehyde <=> L-Glutamate. L-Glutamate 5-semialdehyde + NAD+ + H2O <=> L-Glutamate + NADH + H+ (R00245, EC 1.2.1.88). Catalysed by 1-pyrroline-5-carboxylate dehydrogenase: pruA.
  3'-Phosphoadenylyl sulfate <=> Adenylyl sulfate. 3'-Phosphoadenylyl sulfate + H2O <=> Adenylyl sulfate + Orthophosphate (R00508, EC 3.1.3.7). Catalysed by bifunctional oligoribonuclease and PAP phosphatase NrnA: FOH10_20635.
  UDP-L-arabinose <=> UDP-L-arabinofuranose (R09009, EC 5.4.99.9). Catalysed by UDP-galactopyranose mutase: glf.
  sn-Glycerol 3-phosphate <=> Glycerol. sn-Glycerol 3-phosphate + H2O <=> Glycerol + Orthophosphate (R00841, EC 3.1.3.21). Catalysed by glycerol-1-phosphatase: FOH10_09810.
  sn-Glycerol 3-phosphate <=> Glycerone phosphate. sn-Glycerol 3-phosphate + NAD+ <=> Glycerone phosphate + NADH + H+ (R00842, EC 1.1.1.94). Catalysed by glycerol-3-phosphate dehydrogenase (NAD(P)+): FOH10_21700.
  sn-Glycerol 3-phosphate <=> Glycerone phosphate. sn-Glycerol 3-phosphate + NADP+ <=> Glycerone phosphate + NADPH + H+ (R00844, EC 1.1.1.94). Catalysed by glycerol-3-phosphate dehydrogenase (NAD(P)+): FOH10_21700.
  sn-Glycerol 3-phosphate <=> Glycerol. ATP + Glycerol <=> ADP + sn-Glycerol 3-phosphate (R00847, EC 2.7.1.30). Catalysed by glycerol kinase: glpK (FOH10_04555), glpK (FOH10_04570), glpK (FOH10_24565), glpK (FOH10_24575), glpK (FOH10_25705).
  sn-Glycerol 3-phosphate <=> Glycerone phosphate. sn-Glycerol 3-phosphate + FAD <=> Glycerone phosphate + FADH2 (R00848, EC 1.1.5.3). Catalysed by glycerol-3-phosphate dehydrogenase: FOH10_22925, FOH10_24580, FOH10_25700.
  Acylglycerone phosphate <=> O-Alkylglycerone phosphate. Acylglycerone phosphate + Long-chain alcohol <=> O-Alkylglycerone phosphate + Long-chain acid anion (R04311, EC 2.5.1.26). Catalysed by alkyldihydroxyacetonephosphate synthase: FOH10_22915, FOH10_24260.
  1,2-Diacyl-sn-glycerol <=> Phosphatidate. ATP + 1,2-Diacyl-sn-glycerol <=> ADP + Phosphatidate (R02240, EC 2.7.1.107). Catalysed by diacylglycerol kinase (ATP): FOH10_13465, FOH10_22910.
  N-Acetyl-D-glucosamine 6-phosphate <=> D-Glucosamine 6-phosphate. N-Acetyl-D-glucosamine 6-phosphate + H2O <=> D-Glucosamine 6-phosphate + Acetate (R02059, EC 3.5.1.25). Catalysed by N-acetylglucosamine-6-phosphate deacetylase: FOH10_16720, FOH10_33965.
  3-(Methylthio)propanoate <=> 1,2-Dihydroxy-5-(methylthio)pent-1-en-3-one. 1,2-Dihydroxy-5-(methylthio)pent-1-en-3-one + Oxygen <=> 3-(Methylthio)propanoate + Formate + CO (R07363, EC 1.13.11.53). Catalysed by 1,2-dihydroxy-3-keto-5-methylthiopentene dioxygenase: FOH10_13285.
  Ethanolamine <=> Acetaldehyde. Ethanolamine <=> Acetaldehyde + Ammonia (R00749, EC 4.3.1.7). Catalysed by ethanolamine ammonia-lyase large subunit: FOH10_18080, FOH10_18785; ethanolamine ammonia-lyase small subunit: FOH10_18085.
  CDP-diacylglycerol <=> Phosphatidylglycerophosphate. CDP-diacylglycerol + sn-Glycerol 3-phosphate <=> CMP + Phosphatidylglycerophosphate (R01801, EC 2.7.8.5). Catalysed by CDP-diacylglycerol---glycerol-3-phosphate 3-phosphatidyltransferase: pgsA (FOH10_20045).
  CDP-diacylglycerol + Phosphatidylglycerol <=> Cardiolipin. Phosphatidylglycerol + CDP-diacylglycerol <=> Cardiolipin + CMP (R02030, EC 2.7.8.41). Catalysed by cardiolipin synthase (CMP-forming): FOH10_11555.
  D-Glucose 6-phosphate <=> D-Glucose. ATP + D-Glucose <=> ADP + D-Glucose 6-phosphate (R00299, EC 2.7.1.2). Catalysed by glucokinase: FOH10_04440; glucokinase: FOH10_08295, FOH10_34460.
  D-Glucose 6-phosphate <=> D-Fructose 6-phosphate (R00771, EC 5.3.1.9). Catalysed by glucose-6-phosphate isomerase: FOH10_01080.
  D-Glucose 6-phosphate <=> 1D-myo-Inositol 3-phosphate (R07324, EC 5.5.1.4). Catalysed by myo-inositol-1-phosphate synthase: FOH10_32345.
  Glutathione <=> Cys-Gly. Glutathione + H2O <=> Cys-Gly + L-Glutamate (R00494, EC 3.4.19.13). Catalysed by gamma-glutamyltranspeptidase / glutathione hydrolase: FOH10_17090.
  Cys-Gly <=> Glycine + L-Cysteine. Cys-Gly + H2O <=> L-Cysteine + Glycine (R00899, EC 3.4.11.1, 3.4.11.2). Catalysed by leucyl aminopeptidase: FOH10_07250; aminopeptidase N: pepN (FOH10_23115).
  Glutathione <=> (5-L-Glutamyl)-L-amino acid. Glutathione + L-Amino acid <=> Cys-Gly + (5-L-Glutamyl)-L-amino acid (R01262, EC 2.3.2.2). Catalysed by gamma-glutamyltranspeptidase / glutathione hydrolase: FOH10_17090.
  R-S-Glutathione <=> R-S-Cysteinylglycine. R-S-Glutathione + H2O <=> R-S-Cysteinylglycine + L-Glutamate (R03916, EC 2.3.2.2). Catalysed by gamma-glutamyltranspeptidase / glutathione hydrolase: FOH10_17090.
  R-S-Cysteinylglycine <=> S-Substituted L-cysteine. R-S-Cysteinylglycine + H2O <=> S-Substituted L-cysteine + Glycine (R04951, EC 3.4.11.1, 3.4.11.2). Catalysed by leucyl aminopeptidase: FOH10_07250; aminopeptidase N: pepN.
